# Cardiolipin Biosynthesis CL(18:0/18:2(9Z,12Z)/18:2(9Z,12Z)/20:4(8Z,11Z,14Z,17Z)) (SMP0099214, PW100237)

Organism: Drosophila melanogaster
Category: Metabolite Pathway / Metabolic

## Reactions and transport
1. NADH + Dihydroxyacetone phosphate + Hydrogen Ion => NAD + Glycerol 3-phosphate; catalysed by Glycerol-3-phosphate dehydrogenase [NAD(+)], cytoplasmic (Gpdh)
2. Stearoyl-CoA + Glycerol 3-phosphate => Coenzyme A + LPA(18:0/0:0); catalysed by BcDNA.GH07066 (mino)
3. Linoleoyl-CoA + LPA(18:0/0:0) => Coenzyme A + PA(18:0/18:2(9Z,12Z)); catalysed by 1-acyl-sn-glycerol-3-phosphate acyltransferase (Agpat1)
4. Transport: PA(18:0/18:2(9Z,12Z)) [Mitochondrial Outer Membrane] => PA(18:0/18:2(9Z,12Z)) [Mitochondrial Inner Membrane]
5. Cytidine triphosphate + PA(18:0/18:2(9Z,12Z)) => CDP-DG(18:0/18:2(9Z,12Z)) + Pyrophosphate; catalysed by Phosphatidate cytidylyltransferase (CdsA-RA); EC 2.7.7.41
6. CDP-DG(18:0/18:2(9Z,12Z)) + Glycerol 3-phosphate => Cytidine monophosphate + PGP(18:0/18:2(9Z,12Z)); catalysed by CDP-diacylglycerol--glycerol-3-phosphate 3-phosphatidyltransferase (PL D); EC 2.7.8.5
7. Water + PGP(18:0/18:2(9Z,12Z)) => PG(18:0/18:2(9Z,12Z)) + Phosphate; catalysed by Phosphatidylglycerophosphatase and protein-tyrosine phosphatase 1 (PTPMT1)
8. PG(18:0/18:2(9Z,12Z)) + CDP-DG(18:2(9Z,12Z)/20:4(8Z,11Z,14Z,17Z)) => Cytidine monophosphate + CL(18:0/18:2(9Z,12Z)/18:2(9Z,12Z)/20:4(8Z,11Z,14Z,17Z)); catalysed by Probable cardiolipin synthase (CMP-forming) (CLS)

## Linked pathways
Glycolysis via Dihydroxyacetone phosphate

## Proteins
Phosphatidate cytidylyltransferase (CdsA-RA, B6IDT4); BcDNA.GH07066 (mino, Q9Y137); 1-acyl-sn-glycerol-3-phosphate acyltransferase (Agpat1, Q9VYJ4); Glycerol-3-phosphate dehydrogenase [NAD(+)], cytoplasmic (Gpdh, Q9VML0); CDP-diacylglycerol--glycerol-3-phosphate 3-phosphatidyltransferase (PL D, Q9VE36); Phosphatidylglycerophosphatase and protein-tyrosine phosphatase 1 (PTPMT1, Q9VCI6); Probable cardiolipin synthase (CMP-forming) (CLS, Q9VBN4)

## Metabolites
CDP-DG(18:0/18:2(9Z,12Z)); CDP-DG(18:2(9Z,12Z)/20:4(8Z,11Z,14Z,17Z)); CL(18:0/18:2(9Z,12Z)/18:2(9Z,12Z)/20:4(8Z,11Z,14Z,17Z)); Coenzyme A; Cytidine monophosphate; Cytidine triphosphate; Dihydroxyacetone phosphate; Glycerol 3-phosphate; Hydrogen Ion; LPA(18:0/0:0); Linoleoyl-CoA; NAD; NADH; PA(18:0/18:2(9Z,12Z)); PG(18:0/18:2(9Z,12Z)); PGP(18:0/18:2(9Z,12Z)); Phosphate; Pyrophosphate; Stearoyl-CoA; Water

## Summary
Cardiolipin (CL) is an important component of the inner mitochondrial membrane where it constitutes about 20% of the total lipid composition. It is essential for the optimal function of numerous enzymes that are involved in mitochondrial energy metabolism (Wikipedia). Cardiolipin biosynthesis occurs mainly in the mitochondria, but there also exists an alternative synthesis route for CDP-diacylglycerol that takes place in the endoplasmic reticulum. This second route may supplement this pathway. All membrane-localized enzymes are coloured dark green in the image. First, dihydroxyacetone phosphate (or glycerone phosphate) from glycolysis is used by the cytosolic enzyme glycerol-3-phosphate dehydrogenase [NAD(+)] to synthesize sn-glycerol 3-phosphate. Second, the mitochondrial outer membrane enzyme glycerol-3-phosphate acyltransferase esterifies an acyl-group to the sn-1 position of sn-glycerol 3-phosphate to form 1-acyl-sn-glycerol 3-phosphate (lysophosphatidic acid or LPA). Third, the enzyme 1-acyl-sn-glycerol-3-phosphate acyltransferase converts LPA into phosphatidic acid (PA or 1,2-diacyl-sn-glycerol 3-phosphate) by esterifying an acyl-group to the sn-2 position of the glycerol backbone. PA is then transferred to the inner mitochondrial membrane to continue cardiolipin synthesis. Fourth, magnesium-dependent phosphatidate cytidylyltransferase catalyzes the conversion of PA into CDP-diacylglycerol. Fifth, CDP-diacylglycerol--glycerol-3-phosphate 3-phosphatidyltransferase synthesizes phosphatidylglycerophosphate (PGP). Sixth, phosphatidylglycerophosphatase and protein-tyrosine phosphatase dephosphorylates PGP to form phosphatidylglycerol (PG). Last, cardiolipin synthase catalyzes the synthesis of cardiolipin by transferring a phosphatidyl group from a second CDP-diacylglycerol to PG. It requires a divalent metal cation cofactor.

## References
PMID 21676256, PMID 22409430, PMID 21985965, PMID 10731132, PMID 12537568, PMID 12537572